# Arginine and proline metabolism - Actinomyces sp. 432
KEGG pathway actz00330
Organism: Actinomyces sp. 432 (Prokaryotes > Bacteria > Actinomycetota > Actinomyces)
Projected from a reference pathway through KEGG orthologs, so not all of it need apply to this organism.
Class: Metabolism > Amino acid metabolism

Proline biosynthesis, glutamate => proline (module M00015, partly present)
(1) L-Glutamate => L-Glutamyl 5-phosphate. Reaction R00239. No gene is listed for this step.
(2) L-Glutamyl 5-phosphate => L-Glutamate 5-semialdehyde. L-Glutamate 5-semialdehyde + Orthophosphate + NADP+ <=> L-Glutamyl 5-phosphate + NADPH + H+ (R03313, EC 1.2.1.41). Catalysed by glutamate-5-semialdehyde dehydrogenase: CWT12_03890.
(3) L-Glutamate 5-semialdehyde <=> (S)-1-Pyrroline-5-carboxylate. L-Glutamate 5-semialdehyde <=> (S)-1-Pyrroline-5-carboxylate + H2O (R03314). Non-enzymatic.
(4) (S)-1-Pyrroline-5-carboxylate <=> L-Proline. L-Proline + NADP+ <=> (S)-1-Pyrroline-5-carboxylate + NADPH + H+ (R01251, EC 1.5.1.2). Catalysed by pyrroline-5-carboxylate reductase: proC (CWT12_08295).

Further reactions
  (S)-1-Pyrroline-5-carboxylate <=> L-Proline. L-Proline + NAD+ <=> (S)-1-Pyrroline-5-carboxylate + NADH + H+ (R01248, EC 1.5.1.2). Catalysed by pyrroline-5-carboxylate reductase: proC.
  4-Guanidinobutanamide => 4-Guanidinobutanoate. 4-Guanidinobutanamide + H2O <=> 4-Guanidinobutanoate + Ammonia (R03180, EC 3.5.1.4). Catalysed by amidase: CWT12_02650.
  L-1-Pyrroline-3-hydroxy-5-carboxylate => Hydroxyproline. Hydroxyproline + NAD+ <=> L-1-Pyrroline-3-hydroxy-5-carboxylate + NADH + H+ (R03291, EC 1.5.1.2). Catalysed by pyrroline-5-carboxylate reductase: proC.
  L-1-Pyrroline-3-hydroxy-5-carboxylate => Hydroxyproline. Hydroxyproline + NADP+ <=> L-1-Pyrroline-3-hydroxy-5-carboxylate + NADPH + H+ (R03293, EC 1.5.1.2). Catalysed by pyrroline-5-carboxylate reductase: proC.
  L-erythro-4-Hydroxyglutamate => (4R)-4-Hydroxy-2-oxoglutarate. L-erythro-4-Hydroxyglutamate + 2-Oxoglutarate <=> (4R)-4-Hydroxy-2-oxoglutarate + L-Glutamate (R05052, EC 2.6.1.1). Catalysed by aspartate aminotransferase: CWT12_10635.
  Peptide => L-Proline. Peptide + H2O <=> L-Proline + Peptide (R00135, EC 3.4.11.5). Catalysed by proline iminopeptidase: pip (CWT12_08615), CWT12_12675.

Compounds on the reference map, across all species
Peptide; S-Adenosyl-L-methionine; Pyruvate; L-Glutamate; Glyoxylate; L-Arginine; L-Ornithine; Urea; Putrescine; L-Proline; Agmatine; Sarcosine; p-Coumaroyl-CoA; Creatine; Spermidine; 4-Aminobutanoate; Feruloyl-CoA; 5-Aminopentanoate; N-Carbamoylputrescine; L-Aspartate 4-semialdehyde; Nitric oxide; 4-Aminobutyraldehyde; Guanidinoacetate; Spermine; D-Proline; Creatinine; Homocarnosine; 1,3-Diaminopropane; 4-Guanidinobutanoate; N-Carbamoylsarcosine; 5-Amino-2-oxopentanoic acid; S-Adenosylmethioninamine; Hydroxyproline; L-Glutamate 5-semialdehyde; N-Acetyl-L-glutamate 5-semialdehyde; Nopaline; Phosphocreatine; N-Methylhydantoin; 4-Guanidinobutanal; N-Acetylputrescine; 4-Acetamidobutanoate; 4-Guanidinobutanamide; Phosphoguanidinoacetate; L-Glutamyl 5-phosphate; N2-Succinyl-L-arginine; Norspermidine; N2-Succinyl-L-ornithine; 1-Pyrroline-2-carboxylate; 5-Guanidino-2-oxopentanoate; (S)-1-Pyrroline-5-carboxylate; Octopine; L-1-Pyrroline-3-hydroxy-5-carboxylate; trans-3-Hydroxy-L-proline; N-Succinyl-L-glutamate; N-Succinyl-L-glutamate 5-semialdehyde; N(omega)-Hydroxyarginine; N4-Acetylaminobutanal; L-4-Hydroxyglutamate semialdehyde; L-Arginine phosphate; (4R)-4-Hydroxy-2-oxoglutarate; L-erythro-4-Hydroxyglutamate; Feruloylputrescine; gamma-L-Glutamylputrescine; gamma-Glutamyl-gamma-aminobutyraldehyde; 4-(L-gamma-Glutamylamino)butanoate; Carboxyspermidine; Carboxynorspermidine; p-Coumaroylputrescine; cis-3-Hydroxy-L-proline; N1-(3-Aminopropyl)agmatine; N1-[(S)-3-amino-3-carboxypropyl]agmatine

Related pathways
  Citrate cycle (TCA cycle); Arginine biosynthesis; Alanine, aspartate and glutamate metabolism; Glycine, serine and threonine metabolism; Cysteine and methionine metabolism; beta-Alanine metabolism; D-Amino acid metabolism; Glutathione metabolism; Glyoxylate and dicarboxylate metabolism; Butanoate metabolism; Pantothenate and CoA biosynthesis
